One subsystem of 585531.7 (emmamglass/ProbioticsAndWomensHealth), a genome-scale metabolic model of Aeromicrobium marinum DSM 15272: 3 reactions and 3 genes.
The model file names no subsystems; reactions are grouped by the subsystem or pathway that their identifiers have in BiGG, VMH, KEGG or MetaCyc, so a group may be only a fragment of its pathway.
Gene identifiers with a prefix, such as mvq:MYVA_4591, appear to be sequence matches in KEGG and can belong to other species.

1. ATP:propanoate adenyltransferase, EC 6.2.1.1, 6.2.1.17
   ATP + Propionate => Propionyladenylate + PPi  (cytosol)
   Genes: mvq:MYVA_4591 or aer:AERYTH_14140

2. Propionyladenylate:Coa Propionyltransferase, EC 6.2.1.1, 6.2.1.17
   CoA + Propionyladenylate <=> AMP + H+ + Propionyl-CoA  (cytosol)
   Genes: mvq:MYVA_4591 or aer:AERYTH_14140

3. Propanoate:CoA ligase (ADP-forming), EC 6.2.1.13
   Propionate + ATP + CoA <=> ADP + Phosphate + Propionyl-CoA  (cytosol)
   Genes: tha:TAM4_1967

Genes: mvq:MYVA_4591, aer:AERYTH_14140, tha:TAM4_1967

Subsystem: Propanoate metabolism